One subsystem of 76859.52 (emmamglass/PATHGENN), a genome-scale metabolic model of Fusobacterium animalis: 17 reactions and 21 genes.
The model file names no subsystems; reactions are grouped by the subsystem or pathway that their identifiers have in BiGG, VMH, KEGG or MetaCyc, so a group may be only a fragment of its pathway.
Gene identifiers with a prefix, such as hmc:HYPMC_2860, appear to be sequence matches in KEGG and can belong to other species.

- UDP-2,3-bis(3-hydroxytetradecanoyl)glucosamine + Lipid X <=> Lipid A disaccharide + UDP in the cytosol. Udp-2,3-Bis(3-Hydroxytetradecanoyl)Glucosamine:2,3-Bis-(3-Hydroxytetradecanoyl)-Alpha-D-Glucosaminyl-1-Phosphate 2,3-Bis(3-Hydroxytetradecanoyl)-Glucosaminyltransferase (EC 2.4.1.182), encoded by hmc:HYPMC_2860 or bacc:BRDCF_p905 or fus:HMPREF0409_02284.
- Lipid A disaccharide + ATP <=> ADP + H+ + Lipid IV(A) in the cytosol. Lipid-A 4'-Kinase (EC 2.7.1.130), encoded by fne:FSDG_00821 or paeu:BN889_03330.
- CMP-KDO + Lipid IV(A) <=> KDO-lipid IV(A) + CMP + H+ in the cytosol. Cmp-3-Deoxy-D-Manno-Oct-2-Ulosonate:Lipid Iva 3-Deoxy-D-Manno-Oct-2-Ulosonate Transferase (EC 2.4.99.12), encoded by hor:Hore_18890 or aace:A0U92_05830 or hhl:Halha_2401.
- KDO-lipid IV(A) + CMP-KDO <=> kdo2-lipid iva + CMP + H+ in the cytosol. Cmp-3-Deoxy-D-Manno-Oct-2-Ulosonate:(Kdo)-Lipid Iva 3-Deoxy-D-Manno-Oct-2-Ulosonate Transferase (EC 2.4.99.13), encoded by hor:Hore_18890 or aace:A0U92_05830 or hhl:Halha_2401.
- kdo2-lipid iva + Dodecanoyl-ACP <=> Lauroyl-KDO2-lipid IV(A) + ACP in the cytosol. LAUROYLACYLTRAN-RXN (EC 2.3.1.-, 2.3.1.241), encoded by fne:FSDG_00447.
- kdo2-lipid a + ACP <=> Lauroyl-KDO2-lipid IV(A) + Myristoyl-ACP in the cytosol. Endotoxin Synthesis (myristoyl transferase) (EC 2.3.1.-), encoded by btrh:F543_17070.
- UDP-2,3-bis(3-hydroxytetradecanoyl)glucosamine + ACP <=> UDP-3-O-(beta-hydroxymyristoyl)-D-glucosamine + HMA in the cytosol. (3R)-3-Hydroxymyristoyl-[Acyl-Carrier Protein]:Udp-3-O-[(3R)-3-Hydroxymyristoyl]-Alpha-D-Glucosamine N-Acetyltransferase (EC 2.3.1.191), encoded by fne:FSDG_01525 or fus:HMPREF0409_01484.
- UDP-3-O-(beta-hydroxymyristoyl)-N-acetylglucosamine + H2O <=> Acetate + UDP-3-O-(beta-hydroxymyristoyl)-D-glucosamine in the cytosol. LpxC deacetylase (EC 3.5.1.108), encoded by fne:FSDG_00962.
- UDP-N-acetylglucosamine + H+ + HMA <=> UDP-3-O-(beta-hydroxymyristoyl)-N-acetylglucosamine + ACP in the cytosol. (R)-3-Hydroxytetradecanoly-[Acyl-Carrier-Protein]:Udp-N-Acetyl-Glucosamine 3-O-(3-Hydroxytetradecanoyl)Transferase (EC 2.3.1.129), encoded by fne:FSDG_00960.
- Sedoheptulose7-phosphate <=> D-Glycero-D-manno-heptose7-phosphate in the cytosol. sedoheptulose 7-phosphate isomerase (EC 5.3.1.28), encoded by fus:HMPREF0409_02359.
- ATP + D-Glycero-D-manno-heptose7-phosphate <=> D-Glycero-D-manno-heptose1-7-bisphosphate + ADP + H+ in the cytosol. D-glycero-D-manno-heptose 7-phosphate kinase (EC 2.7.1.167), encoded by fus:HMPREF0409_02075.
- Sedoheptulose7-phosphate <=> (5R)-5-[(1R)-1-hydroxy-2-(phosphonatooxy)ethyl]-alpha-D-lyxopyranose in the cytosol. D-glycero-alpha-D-manno-heptose 7-phosphate aldose-ketose-isomerase (EC 5.3.1.28), encoded by fus:HMPREF0409_02359.
- D-Glycero-D-manno-heptose1-phosphate + ATP => PPi + ADP-D-glycero-D-manno-heptose in the cytosol. D-glycero-D-manno-hepose 1-phosphate adenyltransferase (EC 2.7.7.70), encoded by fus:HMPREF0409_02075.
- ADP-D-glycero-D-manno-heptose <=> ADP-L-glycero-D-manno-heptose in the cytosol. ADP-D-glycero-D-manno-heptose 6-epimerase (EC 5.1.3.20), encoded by fne:FSDG_01862.
- H2O + Phosphoenolpyruvate + D-Arabinose5-phosphate => Phosphate + 3-Deoxy-D-manno-octulosonate8-phosphate in the cytosol. 2-Dehydro-3-deoxy-D-octonate-8-phosphate (EC 2.5.1.55, 4.1.2.16), encoded by fne:FSDG_00235.
- 3-Deoxy-D-manno-octulosonate8-phosphate + H2O => KDO + Phosphate in the cytosol. 3-Deoxy-Manno-Octulosonate-8-Phosphatase (EC 3.1.3.45), encoded by era:ERE_05920 or fne:FSDG_02120.
- CTP + KDO => CMP-KDO + PPi + H+ in the cytosol. CTP:3-deoxy-D-manno-octulosonate cytidylyltransferase (EC 2.7.7.38), encoded by fne:FSDG_00925.

Subsystem: Lipopolysaccharide biosynthesis